Lactobacillus parabuchneri strain FAM21731 (Tjmoutinho/Lactobacillus): Ubiquinone and other terpenoid-quinone biosynthesis
Organism: Lentilactobacillus parabuchneri
9 reactions and 9 genes.
The model file names no subsystems; reactions are grouped by the subsystem or pathway that their identifiers have in BiGG, VMH, KEGG or MetaCyc, so a group may be only a fragment of its pathway.

reaction | equation | compartment | EC | gene rule | PMID
L-Tyrosine:2-oxoglutarate aminotransferase | 2-Oxoglutarate + L-Tyrosine ⇌ L-Glutamate + p-hydroxyphenylpyruvate | cytosol | 2.6.1.1, 2.6.1.5, 2.6.1.57 | (152331_._16_._peg_._1374 or 152331_._16_._peg_._2310 or 152331_._16_._peg_._266 or 152331_._16_._peg_._600 or 152331_._16_._peg_._763) or 152331_._16_._peg_._656 or 152331_._16_._peg_._179 | -
O-Succinylbenzoate:CoA ligase (AMP-forming) | ATP + CoA + Succinylbenzoate → PPi + AMP + H+ + Succinylbenzoyl-CoA | cytosol | 6.2.1.26 | 152331_._16_._peg_._619 | -
4-(2-carboxyphenyl)-4-oxobutanoyl-CoA dehydratase (cyclizing) | H+ + Succinylbenzoyl-CoA → H2O + 1,4-Dihydroxy-2-naphthoyl-CoA | cytosol | 4.1.3.36 | 152331_._16_._peg_._620 | -
all-trans-octaprenyl-diphosphate:4-hydroxybenzoate 3-octaprenyltransferase | 4-Hydroxybenzoate + Farnesylfarnesylgeraniol → PPi + H+ + 3-Octaprenyl-4-hydroxybenzoate | cytosol | 2.5.1.-, 2.5.1.39 | - | -
3-octaprenyl-4-hydroxybenzoate carboxy-lyase | H+ + 3-Octaprenyl-4-hydroxybenzoate → CO2 + 2-Octaprenylphenol | cytosol | 4.1.1.- | - | -
rxn03397_c | S-Adenosyl-L-methionine + 2-Octaprenyl-6-methoxy-1,4-benzoquinone → S-Adenosyl-homocysteine + H+ + 2-Octaprenyl-3-methyl-6-methoxy-1,4-benzoquinone | cytosol | 2.1.1.201 | - | -
2-Octaprenyl-3-methyl-6-methoxy-1,4-benzoquinone ,NADPH2:oxygen oxidoreductase | NADPH + O2 + H+ + 2-Octaprenyl-3-methyl-6-methoxy-1,4-benzoquinone → H2O + NADP + 2-Octaprenyl-3-methyl-5-hydroxy-6-methoxy-1,4-benzoquinone | cytosol | 1.14.13.- | - | -
3-demethylubiquinone-9 3-o-methyltransferase | S-Adenosyl-L-methionine + 2-Octaprenyl-3-methyl-5-hydroxy-6-methoxy-1,4-benzoquinone → S-Adenosyl-homocysteine + H+ + Ubiquinone-8 | cytosol | 2.1.1.64 | - | -
S-adenosyl-L-methionine:3-(all-trans-octaprenyl)benzene-1,2-diol 2-O-methyltransferase | S-Adenosyl-L-methionine + 2-Octaprenyl-6-hydroxyphenol → S-Adenosyl-homocysteine + H+ + 2-Octaprenyl-6-methoxyphenol | cytosol | 2.1.1.222 | - | -

Genes: 152331_._16_._peg_._1374, 152331_._16_._peg_._2310, 152331_._16_._peg_._266, 152331_._16_._peg_._600, 152331_._16_._peg_._763, 152331_._16_._peg_._656, 152331_._16_._peg_._179, 152331_._16_._peg_._620, 152331_._16_._peg_._619